Nicotinate and nicotinamide metabolism in Prevotella sp. CAG:520
Subsystem of 1262929.0 (lanl/friendlyNets), a genome-scale metabolic model of Prevotella sp. CAG:520. It holds 15 reactions and 15 genes.
The model file names no subsystems; reactions are grouped by the subsystem or pathway that their identifiers have in BiGG, VMH, KEGG or MetaCyc, so a group may be only a fragment of its pathway.

1. NAD+ phosphohydrolase, EC 3.6.1.22, 3.6.1.9
   H2O + NAD → AMP + 2 H+ + Nicotinamide ribonucleotide  (cytosol)
   Genes: CDB04708.1

2. Nicotinamide ribonucleotide phosphohydrolase, EC 3.1.3.5
   Nicotinamide ribonucleotide + H2O → N-Ribosylnicotinamide + Phosphate  (cytosol)
   Genes: CDB03983.1 or CDB04180.1 or CDB04576.1 or CDB04575.1 or CDB04181.1

3. N-Ribosylnicotinamide:orthophosphate ribosyltransferase, EC 2.4.2.1
   Phosphate + N-Ribosylnicotinamide ⇌ Nicotinamide + H+ + Ribose 1-phosphate  (cytosol)
   Genes: CDB03965.1 or CDB06015.1

4. Nicotinate D-ribonucleoside:orthophosphate ribosyltransferase, EC 2.4.2.1
   Phosphate + Nicotinate D-ribonucleoside ⇌ Niacin + H+ + Ribose 1-phosphate  (cytosol)
   Genes: CDB03965.1 or CDB06015.1

5. Nicotinate D-ribonucleotide:diphosphate phosphoribosyltransferase, EC 2.4.2.11
   PRPP + Niacin → PPi + Nicotinate ribonucleotide  (cytosol)

6. Nicotinate D-ribonucleotide phosphohydrolase, EC 3.1.3.5
   Nicotinate ribonucleotide + H2O → Nicotinate D-ribonucleoside + Phosphate  (cytosol)
   Genes: CDB04180.1 or CDB04576.1 or CDB04575.1 or CDB04181.1 or CDB03983.1

7. nicotinate D-ribonucleoside ribohydrolase
   H2O + Nicotinate D-ribonucleoside → H+ + D-Ribose + Niacin  (cytosol)

8. Nicotinamide-D-ribonucleotide amidohydrolase, EC 3.5.1.42
   H2O + Nicotinamide ribonucleotide ⇌ NH3 + Nicotinate ribonucleotide  (cytosol)
   Genes: CDB05232.1

9. ATP:nicotinamide-nucleotide adenylyltransferase, EC 2.7.7.1, 2.7.7.18
   ATP + Nicotinate ribonucleotide ⇌ Deamido-NAD + PPi  (cytosol)
   Genes: CDB05885.1

10. deamido-NAD+:ammonia ligase (AMP-forming), EC 6.3.1.5, 6.3.5.1
   ATP + NH3 + Deamido-NAD → NAD + PPi + AMP + 2 H+  (cytosol)
   Genes: CDB05179.1

11. ATP:nicotinamide-nucleotide adenylyltransferase, EC 2.7.7.1, 2.7.7.18
   ATP + Nicotinamide ribonucleotide → NAD + PPi  (cytosol)
   Genes: CDB05885.1

12. ATP:NAD+ 2'-phosphotransferase, EC 2.7.1.23
   ATP + NAD → NADP + ADP + H+  (cytosol)
   Genes: CDB05887.1

13. L-aspartate:oxygen oxidoreductase, EC 1.4.3.16
   O2 + L-Aspartate → H2O2 + H+ + Iminoaspartate  (cytosol)
   Genes: CDB04295.1

14. glycerone phosphate:iminosuccinate alkyltransferase (cyclizing), EC 2.5.1.72
   Glycerone-phosphate + Iminoaspartate → Quinolinate + 2 H2O + Phosphate  (cytosol)
   Genes: CDB04760.1

15. Nicotinate-nucleotide:pyrophosphate phosphoribosyltransferase (carboxylating), EC 2.4.2.19
   H+ + PRPP + Quinolinate → CO2 + PPi + Nicotinate ribonucleotide  (cytosol)
   Genes: CDB05070.1